One subsystem of Path2Models BMID000000141680, a genome-scale metabolic model of Magnetospirillum magneticum (strain AMB-1 / ATCC 700264): 5 reactions and 9 genes.
The model assigns no subsystems; reactions are grouped by the KEGG pathway of their KEGG reaction, so a group may be only a fragment of its pathway. Arrows are two-way because the pipeline did not curate directions.

- H(+) + propionyl-CoA(4-) + FAD ⇌ H(+) + FADH2 + acryloyl-CoA(4-) in the intracellular. Propanoyl-CoA:(acceptor) 2,3-oxidoreductase (EC 1.3.8.7, 1.3.99.3), encoded by amb2588. KEGG R00924.
- H2O + acryloyl-CoA(4-) ⇌ 3-hydroxypropanoyl-CoA(4-) in the intracellular. 3-Hydroxypropionyl-CoA hydro-lyase (EC 4.2.1.116, 4.2.1.17), encoded by amb0634 or amb2561 or amb3583. KEGG R03045.
- H(+) + malonyl-CoA(5-) ⇌ CO(2) + acetyl-CoA(4-) in the intracellular. malonyl-CoA carboxy-lyase (acetyl-CoA-forming) (EC 4.1.1.9), encoded by amb2797. KEGG R00233.
- H(+) + L-aspartate(1-) ⇌ CO(2) + beta-alanine zwitterion in the intracellular. L-aspartate 1-carboxy-lyase (beta-alanine-forming) (EC 4.1.1.11, 4.1.1.15), encoded by amb4022 or MetaCyc_GJNU_4070_MONOMER. KEGG R00489.
- H(+) + diphosphate(3-) + AMP + (R)-pantothenate ⇌ beta-alanine zwitterion + ATP + (R)-pantoate in the intracellular. (R)-Pantoate:beta-alanine ligase (AMP-forming) (EC 6.3.2.1), encoded by amb4371 or MetaCyc_GJNU_4424_MONOMER. KEGG R02473.

Subsystem: beta-Alanine metabolism